blankName (saracardoso/Metabolic_Models): Vitamin D metabolism
Organism: Homo sapiens
28 reactions and 10 genes.

1. MAR02117, EC 1.14.13.-
   H+ + NADPH + O2 + vitamin D3 → calcidiol + H2O + NADP+  (mitochondria)
   Genes: CYP2E1 or CYP27A1
   Evidence: PMID 7937829
   KEGG R03611 Closed in the default model.

2. MAR02138, EC 1.14.13.126
   calcidiol + H+ + NADPH + O2 → (24R)-24,25-dihydroxycalciol + H2O + NADP+  (mitochondria)
   Genes: CYP24A1
   Evidence: PMID 12466393, 12485911

3. MAR02140, EC 1.14.13.126
   (24R)-24,25-dihydroxycalciol + H+ + NADH + O2 → calcitetrol + H2O + NAD+  (mitochondria)
   Genes: CYP24A1 Closed in the default model.

4. MAR02143, EC 1.14.13.-
   calcitetrol + H+ + NADPH + O2 → 24-oxo-1alpha,25-dihydroxyvitamin D3 + 2 H2O + NADP+  (mitochondria)
   Genes: COQ6 or CYP2E1 or CYP4V2

5. MAR02145, EC 1.14.13.-
   24-oxo-1alpha,25-dihydroxyvitamin D3 + H+ + NADPH + O2 → 24-oxo-1alpha,23,25-trihydroxyvitamin D3 + H2O + NADP+  (mitochondria)
   Genes: COQ6 or CYP2E1 or CYP4V2
   Evidence: PMID 11012668
   MetaNetX MNXR103763

6. MAR08006
   (24R)-24,25-dihydroxycalciol + H+ + NADPH + O2 → calcitetrol + H2O + NADP+  (mitochondria) Closed in the default model.

7. RE1309M, EC 3.4.24.16
   (24R)-24,25-dihydroxycalciol + H+ + NADH + O2 → 23S,25,26-trihydroxyvitamin D3 + H2O + NAD+  (mitochondria)
   Genes: CYP24A1
   Evidence: PMID 11012668
   MetaNetX MNXR103507

8. MAR02134, EC 1.14.13.-
   23S,25,26-trihydroxyvitamin D3 + O2 → 25-hydroxyvitamin D3-26,23-lactol + H2O2  (mitochondria)
   Genes: COQ6 or CYP2E1 or CYP4V2
   Evidence: PMID 11012668
   MetaNetX MNXR103508

9. MAR02136, EC 1.14.13.-
   25-hydroxyvitamin D3-26,23-lactol + O2 → 25-hydroxyvitamin D3-26,23-lactone + H2O2  (mitochondria)
   Genes: COQ6 or CYP2E1 or CYP4V2
   Evidence: PMID 11012668
   MetaNetX MNXR103509

10. MAR08008
   calcidiol + H+ + NADPH + O2 → calcitriol + H2O + NADP+  (mitochondria)
   Genes: LRP2 and CUBN and CYP27B1 and GC
   KEGG R03610; MetaNetX MNXR94738 Closed in the default model.

11. MAR02130, EC 1.14.13.-
   23s,25-dihydroxyvitamin D3 + H2O + NADP+ → calcidiol + H+ + NADPH + O2  (mitochondria)
   Genes: COQ6 or CYP2E1 or CYP4V2
   Evidence: PMID 11012668
   MetaNetX MNXR103505 Closed in the default model.

12. MAR02132, EC 1.14.13.-
   23s,25-dihydroxyvitamin D3 + H+ + NADH + O2 → 23S,25,26-trihydroxyvitamin D3 + H2O + NAD+  (mitochondria)
   Genes: COQ6 or CYP2E1 or CYP4V2
   Evidence: PMID 11012668
   MetaNetX MNXR103507 Closed in the default model.

13. MAR07996, EC 1.14.13.15
   H+ + NADPH + O2 + vitamin D2 → 25-hydroxyvitamin D2 + H2O + NADP+  (mitochondria)
   Genes: CYP27A1
   MetaNetX MNXR105200

14. MAR07999, EC 1.14.13.126
   25-hydroxyvitamin D2 + H+ + NADPH + O2 → 24R,25-dihyoxyvitamin D2 + H2O + NADP+  (mitochondria)
   Genes: CYP24A1

15. MAR08004
   25-hydroxyvitamin D2 + H+ + NADPH + O2 → 1-alpha,25-dihydroxyvitamin D2 + H2O + NADP+  (mitochondria)
   Genes: LRP2 and CUBN and CYP27B1 and GC
   MetaNetX MNXR94740 Closed in the default model.

16. MAR08011
   previtamin D3 → provitamin D3  (cytosol)
   MetaNetX MNXR103353 Closed in the default model.

17. MAR02114
   provitamin D3 → vitamin D3  (cytosol)
   KEGG R03311; MetaNetX MNXR125322

18. MAR02115, EC 1.14.13.159
   H+ + NADPH + O2 + vitamin D3 → calcidiol + H2O + NADP+  (cytosol)
   Genes: CYP2R1
   Evidence: PMID 15465040, 7937829
   KEGG R03611; MetaNetX MNXR96979

19. MAR02118, EC 1.14.13.13
   calcidiol + H+ + NADPH + O2 → calcitriol + H2O + NADP+  (cytosol)
   Genes: LRP2 and CUBN and CYP27B1 and GC
   Evidence: PMID 11856765, 12855575
   KEGG R03610; MetaNetX MNXR124828 Closed in the default model.

20. MAR02129, EC 1.14.13.-
   calcidiol + H+ + NADPH + O2 → 23s,25-dihydroxyvitamin D3 + H2O + NADP+  (cytosol)
   Genes: COQ6 or CYP2E1 or CYP4V2
   Evidence: PMID 11012668
   MetaNetX MNXR103505

21. MAR02131, EC 1.14.13.-
   23s,25-dihydroxyvitamin D3 + H+ + NADH + O2 → 23S,25,26-trihydroxyvitamin D3 + H2O + NAD+  (cytosol)
   Genes: COQ6 or CYP2E1 or CYP4V2
   Evidence: PMID 11012668
   MetaNetX MNXR103506

22. MAR02133, EC 1.14.13.-
   23S,25,26-trihydroxyvitamin D3 + O2 → 25-hydroxyvitamin D3-26,23-lactol + H2O2  (cytosol)
   Genes: COQ6 or CYP2E1 or CYP4V2
   Evidence: PMID 11012668
   MetaNetX MNXR103508

23. MAR02135, EC 1.14.13.-
   25-hydroxyvitamin D3-26,23-lactol + O2 → 25-hydroxyvitamin D3-26,23-lactone + H2O2  (cytosol)
   Genes: COQ6 or CYP2E1 or CYP4V2
   Evidence: PMID 11012668
   MetaNetX MNXR103509

24. MAR02137, EC 1.14.13.126
   calcidiol + H+ + NADPH + O2 → (24R)-24,25-dihydroxycalciol + H2O + NADP+  (cytosol)
   Genes: CYP24A1
   Evidence: PMID 12466393, 12485911
   MetaNetX MNXR94736

25. MAR02139, EC 1.14.13.126
   (24R)-24,25-dihydroxycalciol + H+ + NADH + O2 → calcitetrol + H2O + NAD+  (cytosol)
   Genes: CYP24A1

26. MAR02142, EC 1.14.13.-
   calcitetrol + H+ + NADPH + O2 → 24-oxo-1alpha,25-dihydroxyvitamin D3 + 2 H2O + NADP+  (cytosol)
   Genes: COQ6 or CYP2E1 or CYP4V2

27. MAR02144, EC 1.14.13.-
   24-oxo-1alpha,25-dihydroxyvitamin D3 + H+ + NADPH + O2 → 24-oxo-1alpha,23,25-trihydroxyvitamin D3 + H2O + NADP+  (cytosol)
   Genes: COQ6 or CYP2E1 or CYP4V2
   Evidence: PMID 11012668
   MetaNetX MNXR103763

28. MAR08014
   previtamin D3 → vitamin D3  (cytosol)
   MetaNetX MNXR105197 Closed in the default model.